# Nitrogen metabolism - Porphyrobacter sp. HT-58-2
KEGG pathway phz00910
Organism: Porphyrobacter sp. HT-58-2 (Prokaryotes > Bacteria > Alphaproteobacteria > Porphyrobacter)
Genes are placed on KEGG's reference pathway by orthology. The organism may not use every step.
Class: Metabolism > Energy metabolism

[Reactions]
Ammonia => L-Glutamine. ATP + L-Glutamate + Ammonia <=> ADP + Orthophosphate + L-Glutamine (R00253, EC 6.3.1.2). Catalysed by glutamine synthetase: glnA (CHX26_06910).
L-Glutamate <=> Ammonia. L-Glutamate + NAD+ + H2O <=> 2-Oxoglutarate + Ammonia + NADH + H+ (R00243, EC 1.4.1.2). Catalysed by glutamate dehydrogenase: CHX26_02685.
L-Glutamate <=> Ammonia. L-Glutamate + NADP+ + H2O <=> 2-Oxoglutarate + Ammonia + NADPH + H+ (R00248, EC 1.4.1.13). Catalysed by glutamate synthase (NADPH) large chain: CHX26_09795; glutamate synthase (NADPH) small chain: gltD (CHX26_09800).
L-Glutamine => L-Glutamate. 2 L-Glutamate + NADP+ <=> L-Glutamine + 2-Oxoglutarate + NADPH + H+ (R00114, EC 1.4.1.13). Catalysed by glutamate synthase (NADPH) large chain: CHX26_09795; glutamate synthase (NADPH) small chain: gltD.
CO2 => HCO3-. HCO3- + H+ <=> CO2 + H2O (R10092, EC 4.2.1.1). Catalysed by carbonic anhydrase: CHX26_12915.
2-Nitropropane => Nitrite. Ethylnitronate + Oxygen + Reduced FMN <=> Acetaldehyde + Nitrite + FMN + H2O (R00025, EC 1.13.12.16). Catalysed by nitronate monooxygenase: CHX26_10415.
Nitrile => Ammonia. Nitrile + 2 H2O <=> Carboxylate + Ammonia (R00540, EC 3.5.5.1). Catalysed by nitrilase: CHX26_12070.
